L-cysteine biosynthesis I in an organism or community that the file does not name
Subsystem of filtered-Reactions.tbl (DriesClose/Validation-PaRMMoSaHN), a genome-scale metabolic model of an organism or community that the file does not name. It holds 6 reactions and 5 genes.

1. acetyl-CoA:L-serine O-acetyltransferase (rxn00423_c0), EC 2.3.1.30
   Acetyl-CoA + L-Serine => CoA + O-Acetyl-L-serine  (cytosol)
   Genes: KDHFCO_10565

2. O3-acetyl-L-serine:hydrogen-sulfide 2-amino-2-carboxyethyltransferase (rxn00649_c0), EC 2.5.1.47
   O-Acetyl-L-serine + H2S => Acetate + L-Cysteine  (cytosol)
   Genes: KDHFCO_02640 or KDHFCO_09210

3. O3-Acetyl-L-serine acetate-lyase (adding hydrogen sulfide) (rxn02246_c0), EC 2.5.1.47
   O-Acetyl-L-serine + H2S2O3 <=> H+ + Acetate + S-sulfocysteine  (cytosol)
   Genes: KDHFCO_02640 or KDHFCO_09210

4. cysteine synthase (Selenide) (rxn09886_c0), EC 2.5.1.47
   O-Acetyl-L-serine + Selenide <=> H+ + Acetate + L-Selenocysteine  (cytosol)
   Genes: KDHFCO_02640 or KDHFCO_09210

5. O3-Acetyl-L-serine acetate-lyase (adding hydrogen sulfide) (rxn02571_c0), EC 2.5.1.47
   O-Acetyl-L-serine + Selenide => H+ + Acetate + Selenocysteine  (cytosol)
   Genes: KDHFCO_02640 or KDHFCO_09210

6. O3-acetyl-L-serine:thiosulfate 2-amino-2-carboxyethyltransferase (reducing, L-cysteine-forming) (rxn05733_c0), EC 2.5.1.49
   O-Acetyl-L-serine + H2S2O3 + trdrd => H+ + Acetate + L-Cysteine + Sulfite + trdox  (cytosol)
   Genes: KDHFCO_00490 or KDHFCO_02640 or KDHFCO_09210 or KDHFCO_09215

Genes: KDHFCO_10565, KDHFCO_02640, KDHFCO_09210, KDHFCO_00490, KDHFCO_09215